M1_S149.asm1 (Gibbons-Lab/2023_cdiff_venturelli): Pyruvate metabolism
Organism: an organism or community that the file does not name
15 reactions and 32 genes.
The model file names no subsystems; reactions are grouped by the subsystem or pathway that their identifiers have in BiGG, VMH, KEGG or MetaCyc, so a group may be only a fragment of its pathway.

1. Acetate kinase, EC 2.7.2.1, 2.7.2.15
   Acetate + ATP <-> Acetyl phosphate + ADP  (cytosol)
   Genes: M1_S149_k141_25_84

2. Acetyl-CoA synthetase, EC 6.2.1.1
   Acetate + ATP + Coenzyme A -> Acetyl-CoA + AMP + Diphosphate  (cytosol)
   Genes: M1_S149_k141_175_346

3. Acetaldehyde dehydrogenase (acetylating), EC 1.2.1.10
   Acetaldehyde + Coenzyme A + Nicotinamide adenine dinucleotide <-> Acetyl-CoA + H+ + Nicotinamide adenine dinucleotide - reduced  (cytosol)
   Genes: M1_S149_k141_171_130 or M1_S149_k141_47_40 or M1_S149_k141_52_164 or M1_S149_k141_83_40

4. Succinyl-CoA:acetate CoA transferase, EC 2.8.3.18
   Acetate + Succinyl-CoA <-> Acetyl-CoA + Succinate  (cytosol)
   Genes: M1_S149_k141_175_185

5. Lactate racemase, EC 5.1.2.1
   L-Lactate <-> D-Lactate  (cytosol)
   Genes: M1_S149_k141_25_79

6. D-lactate dehydrogenase, EC 1.1.1.28
   D-Lactate + Nicotinamide adenine dinucleotide <-> H+ + Nicotinamide adenine dinucleotide - reduced + Pyruvate  (cytosol)
   Genes: M1_S149_k141_47_13

7. D3AIBT
   D-3-Amino-isobutanoate + Pyruvate <-> 2-Methyl-3-oxopropanoate + L-Alanine  (cytosol)

8. Pyruvate formate lyase, EC 2.3.1.54
   Coenzyme A + Pyruvate -> Acetyl-CoA + Formate  (cytosol)
   Genes: M1_S149_k141_124_115 or M1_S149_k141_124_116 or M1_S149_k141_25_27 or M1_S149_k141_75_26 or M1_S149_k141_75_27

9. Sodium transport out via ABC system, EC 3.6.3.15, 3.6.3.7
   ATP [cytosol] + H2O [cytosol] + Sodium [cytosol] -> ADP [cytosol] + H+ [cytosol] + Sodium [extracellular space] + Phosphate [cytosol]
   Genes: M1_S149_k141_135_51 or (M1_S149_k141_171_137 and M1_S149_k141_171_138 and M1_S149_k141_171_140 and M1_S149_k141_171_141 and M1_S149_k141_171_142 and M1_S149_k141_171_143 and M1_S149_k141_81_52)

10. Oxaloacetate decarboxylase, EC 1.1.1.38, 1.1.1.40, 4.1.1.3
   H+ + Oxaloacetate -> CO2 + Pyruvate  (cytosol)
   Genes: M1_S149_k141_94_52

11. PANO
   H2O + Methylglyoxal + Nicotinamide adenine dinucleotide -> 2 H+ + Nicotinamide adenine dinucleotide - reduced + Pyruvate  (cytosol)
   Genes: M1_S149_k141_175_335

12. Alcohol dehydrogenase  reverse rxn  acetaldehyde   ethanol, EC 1.1.1.1, 1.1.1.71
   Acetaldehyde + H+ + Nicotinamide adenine dinucleotide - reduced <-> Ethanol + Nicotinamide adenine dinucleotide  (cytosol)
   Genes: M1_S149_k141_171_194

13. Alcohol dehydrogenase (ethanol), EC 1.1.1.1, 1.1.1.71
   Ethanol + Nicotinamide adenine dinucleotide <-> Acetaldehyde + H+ + Nicotinamide adenine dinucleotide - reduced  (cytosol)
   Genes: M1_S149_k141_171_130 or M1_S149_k141_171_2 or M1_S149_k141_171_98 or M1_S149_k141_47_40

14. MLG
   Reduced glutathione + H+ + Methylglyoxal -> S-lactoyl-glutathione  (cytosol)
   Genes: M1_S149_k141_124_209 or M1_S149_k141_165_15 or M1_S149_k141_25_43 or M1_S149_k141_52_132

15. SLGH
   H2O + S-lactoyl-glutathione -> Reduced glutathione + 2 H+ + D-Lactate  (cytosol)
   Genes: M1_S149_k141_138_43

Genes: M1_S149_k141_171_130, M1_S149_k141_47_40, M1_S149_k141_52_164, M1_S149_k141_83_40, M1_S149_k141_25_84, M1_S149_k141_175_346, M1_S149_k141_171_194, M1_S149_k141_171_2, M1_S149_k141_171_98, M1_S149_k141_47_13, M1_S149_k141_25_79, M1_S149_k141_124_209, M1_S149_k141_165_15, M1_S149_k141_25_43, M1_S149_k141_52_132, M1_S149_k141_135_51, M1_S149_k141_171_137, M1_S149_k141_171_138, M1_S149_k141_171_140, M1_S149_k141_171_141, M1_S149_k141_171_142, M1_S149_k141_171_143, M1_S149_k141_81_52, M1_S149_k141_94_52, M1_S149_k141_175_335, M1_S149_k141_124_115, M1_S149_k141_124_116, M1_S149_k141_25_27, M1_S149_k141_75_26, M1_S149_k141_75_27, M1_S149_k141_138_43, M1_S149_k141_175_185